One subsystem of AGORA2 Yersinia pseudotuberculosis YPIII, a genome-scale metabolic model of Yersinia pseudotuberculosis YPIII, version 2.01: 23 reactions and 28 genes.

1. aspartate kinase, irreversible
   L-aspartate + ATP -> 4-Phospho-L-aspartate + ADP  (cytosol)
   Genes: 502800.6.389.peg or 502800.6.3903.peg or 502800.6.4421.peg

2. aspartate-semialdehyde dehydrogenase, EC 1.2.1.11
   L-Aspartate 4-semialdehyde + Nicotinamide adenine dinucleotide phosphate + hydrogenphosphate <-> 4-Phospho-L-aspartate + proton + Nicotinamide adenine dinucleotide phosphate - reduced  (cytosol)
   Genes: 502800.6.154_2.peg

3. choline dehydrogenase, EC 1.1.1.-, 1.1.1.1
   Choline + Nicotinamide adenine dinucleotide -> betaine aldehyde + proton + Nicotinamide adenine dinucleotide - reduced  (cytosol)
   Genes: g.1842.peg.2069 or g.1842.peg.1012

4. betaine-aldehyde dehydrogenase, EC 1.2.1.8
   betaine aldehyde + Water + Nicotinamide adenine dinucleotide -> glycine betaine + 2 proton + Nicotinamide adenine dinucleotide - reduced  (cytosol)
   Genes: g.1842.peg.2965

5. betaine-aldehyde dehydrogenase, EC 1.2.1.8
   betaine aldehyde + Water + Nicotinamide adenine dinucleotide phosphate -> glycine betaine + 2 proton + Nicotinamide adenine dinucleotide phosphate - reduced  (cytosol)
   Genes: g.1842.peg.2965

6. homoserine dehydrogenase (NADH), EC 1.1.1.3
   L-homoserine + Nicotinamide adenine dinucleotide <-> L-Aspartate 4-semialdehyde + proton + Nicotinamide adenine dinucleotide - reduced  (cytosol)
   Genes: 502800.6.3903_1.peg or 502800.6.4421_1.peg

7. homoserine dehydrogenase (NADPH), EC 1.1.1.3
   L-homoserine + Nicotinamide adenine dinucleotide phosphate <-> L-Aspartate 4-semialdehyde + proton + Nicotinamide adenine dinucleotide phosphate - reduced  (cytosol)
   Genes: 502800.6.3903.peg or 502800.6.4421.peg

8. homoserine kinase, EC 2.7.1.39
   ATP + L-homoserine -> ADP + proton + O-phosphonato-L-homoserine(2-)  (cytosol)
   Genes: 502800.6.3902_6.peg

9. Threonine Synthase, EC 4.2.3.1
   Water + O-phosphonato-L-homoserine(2-) -> hydrogenphosphate + L-threonine  (cytosol)
   Genes: 502800.6.3901.peg

10. Threonine aldolase
   L-threonine -> Acetaldehyde + Glycine  (cytosol)
   Genes: 502800.6.2926.peg

11. glycine-cleavage complex, EC 1.4.4.2
   Glycine + proton + Lipoylprotein -> S-Aminomethyldihydrolipoylprotein + Carbon dioxide  (cytosol)
   Genes: g.1842.peg.4482

12. glycine cleavage complex, EC 2.1.2.10
   S-Aminomethyldihydrolipoylprotein + 5,6,7,8-Tetrahydrofolate -> Dihydrolipolprotein + 5,10-Methylenetetrahydrofolate + Ammonium  (cytosol)
   Genes: (g.1842.peg.4013 and g.1842.peg.4092) or g.1842.peg.161

13. glycine-cleavage complex, EC 1.8.1.4
   Dihydrolipolprotein + Nicotinamide adenine dinucleotide -> proton + Lipoylprotein + Nicotinamide adenine dinucleotide - reduced  (cytosol)
   Genes: g.1842.peg.3263 or (g.1842.peg.4013 and g.1842.peg.4482) or unknown genes and g.1842.peg.4013)

14. glycine C-acetyltransferase, EC 2.3.1.29
   Acetyl-CoA + Glycine <-> L-2-amino-3-oxobutanoic acid + Coenzyme A  (cytosol)
   Genes: 502800.6.4479_4.peg

15. L-threonine dehydrogenase, EC 1.1.1.103
   Nicotinamide adenine dinucleotide + L-threonine -> L-2-amino-3-oxobutanoic acid + proton + Nicotinamide adenine dinucleotide - reduced  (cytosol)
   Genes: 502800.6.4478.peg

16. L-Threonine Deaminase, EC 4.3.1.19
   L-threonine -> 2-Oxobutanoate + Ammonium  (cytosol)
   Genes: 502800.6.4384_3.peg or 502800.6.9_2.peg

17. 3-Phospho-D-glycerateNAD+ 2-oxidoreductase, EC 1.1.1.95
   3-Phospho-D-glycerate + Nicotinamide adenine dinucleotide <-> 3-phosphonatooxypyruvate(3-) + proton + Nicotinamide adenine dinucleotide - reduced  (cytosol)
   Genes: 502800.6.3001.peg

18. Phosphoserine Transaminase, EC 2.6.1.52
   3-phosphonatooxypyruvate(3-) + L-glutamate -> 2-Oxoglutarate + O-Phospho-L-serine  (cytosol)
   Genes: 502800.6.2884_2.peg

19. Phosphoserine Phosphatase (L-Serine), EC 3.1.3.3
   Water + O-Phospho-L-serine -> hydrogenphosphate + L-serine  (cytosol)
   Genes: 502800.6.2971_4.peg or 502800.6.3920_4.peg

20. glycine hydroxymethyltransferase
   L-serine + 5,6,7,8-Tetrahydrofolate -> Glycine + Water + 5,10-Methylenetetrahydrofolate  (cytosol)
   Genes: 502800.6.1344.peg

21. serine-pyruvate aminotransferase, EC 2.6.1.51
   Pyruvate + L-serine <-> L-alanine + 3-hydroxypyruvate  (cytosol)
   Genes: g.1842.peg.2326 and g.1842.peg.2326

22. glycerate dehydrogenase, EC 1.1.1.29
   proton + 3-hydroxypyruvate + Nicotinamide adenine dinucleotide - reduced <-> D-glycerate + Nicotinamide adenine dinucleotide  (cytosol)
   Genes: g.1842.peg.1057 or g.1842.peg.1057 or g.1842.peg.1057

23. Glycerate dehydrogenase (NADP), EC 1.1.1.79, 1.1.1.81
   proton + 3-hydroxypyruvate + Nicotinamide adenine dinucleotide phosphate - reduced <-> D-glycerate + Nicotinamide adenine dinucleotide phosphate  (cytosol)
   Genes: g.1842.peg.1057 or g.1842.peg.1057

Genes: 502800.6.154_2.peg, 502800.6.389.peg, 502800.6.3903.peg, 502800.6.4421.peg, g.1842.peg.2965, g.1842.peg.2069, g.1842.peg.1012, g.1842.peg.4482, g.1842.peg.4013, g.1842.peg.4092, g.1842.peg.161, g.1842.peg.3263, 502800.6.1344.peg, 502800.6.4479_4.peg, g.1842.peg.1057, 502800.6.3903_1.peg, 502800.6.4421_1.peg, 502800.6.3902_6.peg, 502800.6.3001.peg, 502800.6.2884_2.peg, 502800.6.2971_4.peg, 502800.6.3920_4.peg, g.1842.peg.2326, 502800.6.2926.peg, 502800.6.4478.peg, 502800.6.4384_3.peg, 502800.6.9_2.peg, 502800.6.3901.peg

Subsystem: Glycine, serine, alanine, and threonine metabolism